ATLASmodel_new (apachecolab/GEM-Generation-Pipeline): Chlorocyclohexane and chlorobenzene degradation
Organism: an organism or community that the file does not name
48 reactions.
The model file names no subsystems; reactions are grouped by the subsystem or pathway that their identifiers have in BiGG, VMH, KEGG or MetaCyc, so a group may be only a fragment of its pathway.

1. R10934
   Oxygen + Hydroquinone ⇌ cis,cis-4-Hydroxymuconic semialdehyde

2. R10948
   Oxygen + 3,5-Dichlorocatechol ⇌ 2,4-Dichloro-cis,cis-muconate

3. R133687
   2,4-Dichloro-cis,cis-muconate ⇌ Cl- + cis-2-Chloro-4-carboxymethylenebut-2-en-1,4-olide

4. R133693
   2,5-Dichloro-cis,cis-muconate ⇌ Cl- + cis-2-Chloro-4-carboxymethylenebut-2-en-1,4-olide

5. R19249
   2 NADPH + Oxygen + H+ + Pentachlorophenol ⇌ H2O + 2 NADP+|NADP|Nicotinamideadenine dinucleotide phosphate|beta-Nicotinamideadenine dinucleotide phosphate|TPN|Triphosphopyridinenucleotide| + Cl- + Tetrachlorohydroquinone

6. R6545
   NADP+|NADP|Nicotinamideadenine dinucleotide phosphate|beta-Nicotinamideadenine dinucleotide phosphate|TPN|Triphosphopyridinenucleotide| + cis-Chlorobenzene dihydrodiol ⇌ NADPH + H+ + Tetrachlorocatechol

7. R6054
   NAD+|NAD|Nicotinamideadenine dinucleotide|DPN|Diphosphopyridinenucleotide|Nadide| + cis-Chlorobenzene dihydrodiol ⇌ NADH|DPNH|Reducednicotinamide adenine dinucleotide| + H+ + Tetrachlorocatechol

8. R10965
   Oxygen + Tetrachlorocatechol ⇌ Tetrachloro-cis,cis-muconate

9. R133690
   Tetrachloro-cis,cis-muconate ⇌ Cl- + 2,3,5-Trichlorodienelactone

10. R22319
   2 H+ + 2,4-Dichloroaniline ⇌ Cl- + 4-Chloroaniline

11. R131139
   H2O + beta-2,3,4,5,6-Pentachlorocyclohexanol ⇌ Cl- + beta-2,3,5,6-Tetrachloro-1,4-cyclohexanediol

12. R131204
   H2O + 1,3,4,6-Tetrachloro-1,4-cyclohexadiene ⇌ Cl- + 2,4,5-Trichloro-2,5-cyclohexadiene-1-ol

13. R131205
   H2O + 2,4,5-Trichloro-2,5-cyclohexadiene-1-ol ⇌ Cl- + 2,5-Dichloro-2,5-cyclohexadiene-1,4-diol

14. R6767
   NAD+|NAD|Nicotinamideadenine dinucleotide|DPN|Diphosphopyridinenucleotide|Nadide| + 2,5-Dichloro-2,5-cyclohexadiene-1,4-diol ⇌ NADH|DPNH|Reducednicotinamide adenine dinucleotide| + H+ + 2,5-Dichlorohydroquinone

15. R5920
   NAD+|NAD|Nicotinamideadenine dinucleotide|DPN|Diphosphopyridinenucleotide|Nadide| + 3,4,6-Trichloro-cis-1,2-dihydroxycyclohexa-3,5-diene ⇌ NADH|DPNH|Reducednicotinamide adenine dinucleotide| + H+ + 3,4,6-Trichlorocatechol

16. R10961
   Oxygen + 3,4,6-Trichlorocatechol ⇌ 2,3,5-Trichloro-cis,cis-muconate

17. R133688
   2,3,5-Trichloro-cis,cis-muconate ⇌ Cl- + 2,5-Dichloro-carboxymethylenebut-2-en-4-olide

18. R131216
   H2O + Chloroacetic acid ⇌ Glycolate + Cl-

19. R131217
   H2O + beta-1,2,3,4,5,6-Hexachlorocyclohexane ⇌ Cl- + beta-2,3,4,5,6-Pentachlorocyclohexanol

20. R131224
   H2O + 2,6-Dichlorohydroquinone ⇌ Cl- + 6-Chlorobenzene-1,2,4-triol

21. R133316
   gamma-Pentachlorocyclohexene ⇌ Cl- + 1,3,4,6-Tetrachloro-1,4-cyclohexadiene

22. R133322
   beta-1,2,3,4,5,6-Hexachlorocyclohexane ⇌ Cl- + gamma-Pentachlorocyclohexene

23. R133692
   2-Chloro-cis,cis-muconate ⇌ Cl- + cis-4-Carboxymethylenebut-2-en-4-olide

24. R5927
   NAD+|NAD|Nicotinamideadenine dinucleotide|DPN|Diphosphopyridinenucleotide|Nadide| + 3-Chloro-cis-1,2-dihydroxycyclohexa-3,5-diene ⇌ NADH|DPNH|Reducednicotinamide adenine dinucleotide| + H+ + 3-Chlorocatechol

25. R6197
   NAD+|NAD|Nicotinamideadenine dinucleotide|DPN|Diphosphopyridinenucleotide|Nadide| + 3,6-Dichloro-cis-1,2-dihydroxycyclohexa-3,5-diene ⇌ NADH|DPNH|Reducednicotinamide adenine dinucleotide| + H+ + 3,6-Dichlorocatechol

26. R6223
   NAD+|NAD|Nicotinamideadenine dinucleotide|DPN|Diphosphopyridinenucleotide|Nadide| + cis-1,2-Dihydrobenzene-1,2-diol ⇌ NADH|DPNH|Reducednicotinamide adenine dinucleotide| + H+ + Catechol

27. R10135
   NADH|DPNH|Reducednicotinamide adenine dinucleotide| + H+ + 2-Hydroxy-1,4-benzoquinone ⇌ NAD+|NAD|Nicotinamideadenine dinucleotide|DPN|Diphosphopyridinenucleotide|Nadide| + Benzene-1,2,4-triol

28. R10984
   Oxygen + Benzene-1,2,4-triol ⇌ 2-Maleylacetate

29. R14078
   NADPH + Oxygen + H+ + Hydroquinone ⇌ H2O + NADP+|NADP|Nicotinamideadenine dinucleotide phosphate|beta-Nicotinamideadenine dinucleotide phosphate|TPN|Triphosphopyridinenucleotide| + Benzene-1,2,4-triol

30. R14439
   NADPH + Oxygen + H+ + Resorcinol ⇌ H2O + NADP+|NADP|Nicotinamideadenine dinucleotide phosphate|beta-Nicotinamideadenine dinucleotide phosphate|TPN|Triphosphopyridinenucleotide| + Benzene-1,2,4-triol

31. R12519
   NADPH + Oxygen + H+ + 1,2,3,4-Tetrachlorobenzene ⇌ NADP+|NADP|Nicotinamideadenine dinucleotide phosphate|beta-Nicotinamideadenine dinucleotide phosphate|TPN|Triphosphopyridinenucleotide| + cis-Chlorobenzene dihydrodiol

32. R12559
   NADH|DPNH|Reducednicotinamide adenine dinucleotide| + Oxygen + H+ + 1,2,3,4-Tetrachlorobenzene ⇌ NAD+|NAD|Nicotinamideadenine dinucleotide|DPN|Diphosphopyridinenucleotide|Nadide| + cis-Chlorobenzene dihydrodiol

33. R12567
   NADH|DPNH|Reducednicotinamide adenine dinucleotide| + Oxygen + H+ + Benzene ⇌ NAD+|NAD|Nicotinamideadenine dinucleotide|DPN|Diphosphopyridinenucleotide|Nadide| + cis-1,2-Dihydrobenzene-1,2-diol

34. R12582
   NADH|DPNH|Reducednicotinamide adenine dinucleotide| + Oxygen + H+ + 1,2,4-Trichlorobenzene ⇌ NAD+|NAD|Nicotinamideadenine dinucleotide|DPN|Diphosphopyridinenucleotide|Nadide| + 3,4,6-Trichloro-cis-1,2-dihydroxycyclohexa-3,5-diene

35. R12585
   NADH|DPNH|Reducednicotinamide adenine dinucleotide| + Oxygen + H+ + Chlorobenzene ⇌ NAD+|NAD|Nicotinamideadenine dinucleotide|DPN|Diphosphopyridinenucleotide|Nadide| + 3-Chloro-cis-1,2-dihydroxycyclohexa-3,5-diene

36. R12587
   NADH|DPNH|Reducednicotinamide adenine dinucleotide| + Oxygen + H+ + 1,4-Dichlorobenzene ⇌ NAD+|NAD|Nicotinamideadenine dinucleotide|DPN|Diphosphopyridinenucleotide|Nadide| + 3,6-Dichloro-cis-1,2-dihydroxycyclohexa-3,5-diene

37. R15081
   NADH|DPNH|Reducednicotinamide adenine dinucleotide| + Oxygen + H+ + 2,6-Dichlorophenol ⇌ H2O + NAD+|NAD|Nicotinamideadenine dinucleotide|DPN|Diphosphopyridinenucleotide|Nadide| + 2,6-Dichlorohydroquinone

38. R16308
   NADH|DPNH|Reducednicotinamide adenine dinucleotide| + Oxygen + H+ + Phenol ⇌ H2O + NAD+|NAD|Nicotinamideadenine dinucleotide|DPN|Diphosphopyridinenucleotide|Nadide| + Catechol

39. R16698
   NADH|DPNH|Reducednicotinamide adenine dinucleotide| + Oxygen + H+ + Benzene ⇌ H2O + NAD+|NAD|Nicotinamideadenine dinucleotide|DPN|Diphosphopyridinenucleotide|Nadide| + Phenol

40. R14162
   NADPH + Oxygen + H+ + 4-Chlorophenol ⇌ H2O + NADP+|NADP|Nicotinamideadenine dinucleotide phosphate|beta-Nicotinamideadenine dinucleotide phosphate|TPN|Triphosphopyridinenucleotide| + 4-Chlorocatechol

41. R10931
   Oxygen + 4-Chlorocatechol ⇌ 3-Chloro-cis,cis-muconate

42. R132248
   3-Chloro-cis,cis-muconate ⇌ 2-Chloro-2,5-dihydro-5-oxofuran-2-acetate

43. R10954
   Oxygen + 4-Chlorocatechol ⇌ 5-Chloro-2-hydroxymuconic semialdehyde

44. R14747
   H2O + NADP+|NADP|Nicotinamideadenine dinucleotide phosphate|beta-Nicotinamideadenine dinucleotide phosphate|TPN|Triphosphopyridinenucleotide| + 3,5-Dichlorocatechol ⇌ NADPH + Oxygen + H+ + 2,4-Dichlorophenol

45. R10955
   Oxygen + 3,6-Dichlorocatechol ⇌ 2,5-Dichloro-cis,cis-muconate

46. R10916
   Oxygen + 3-Chlorocatechol ⇌ 2-Chloro-cis,cis-muconate

47. R10964
   Oxygen + 3-Chlorocatechol ⇌ 3-Chloro-2-hydroxymuconic semialdehyde

48. R130986
   H2O + 2-Chloro-3-oxoadipate ⇌ Succinate + Chloroacetic acid